AGORA2 Escherichia coli 2845350: Ubiquinone and other terpenoid-quinone biosynthesis
Organism: Escherichia coli 2845350
28 reactions and 18 genes.

- 2-Octaprenyl-3-methyl-6-methoxy-1,4-benzoquinone + NADPH + O2 -> H2O + NADP+ + 2-Octaprenyl-3-methyl-5-hydroxy-6-methoxy-1,4-benzoquinone in the cytosol. oxidoreductase (EC 1.14.13.-), encoded by 1116124.3.846_16.peg or 1116124.3.847_16.peg. MetaNetX MNXR60025.
- S-Adenosyl-L-methionine + 2-Octaprenyl-3-methyl-5-hydroxy-6-methoxy-1,4-benzoquinone <-> S-Adenosyl-L-homocysteine + Ubiquinone-8 in the cytosol. 3-demethylubiquinone-9 3-o-methyltransferase (EC 2.1.1.64), encoded by 1116124.3.2640_11.peg or 1116124.3.2640_11.peg. MetaNetX MNXR85363.
- S-Adenosyl-L-homocysteine + Menaquinol 7 + NADP+ -> 2-Demethylmenaquinone 7 + S-Adenosyl-L-methionine + NADPH in the cytosol. S-adenosylmethione,2-demthylmenaquinone methyltransferase (menaquinone 7), no gene assigned. MetaNetX MNXR93929.
- 2-Demethylmenaquinone 7 + CO2 + NADH + Diphosphate -> 1,4-Dihydroxy-2-naphthoate + all-trans-Heptaprenyl diphosphate + NAD+ in the cytosol. 1,4-dihydroxy-2-naphthoate polyprenyltransferase (EC 2.5.1.74), no gene assigned. MetaNetX MNXR79883.
- 1,4-Dihydroxy-2-naphthoate + all-trans-Octaprenyl diphosphate -> 2-Demethylmenaquinone 8 + CO2 + H+ + Diphosphate in the cytosol. 1,4-dihydroxy-2-naphthoate octaprenyltransferase, encoded by 1116124.3.4452.peg.
- 2-Demethylmenaquinone 8 + S-Adenosyl-L-methionine <-> S-Adenosyl-L-homocysteine + H+ + Menaquinone 8 in the cytosol. S-adenosylmethione:2-demthylmenaquinone methyltransferase (menaquinone 8), encoded by 1116124.3.4351.peg. MetaNetX MNXR68360.
- 1,4-Dihydroxy-2-naphthoate + H+ + all-trans-Octaprenyl diphosphate -> 2-Demethylmenaquinol 8 + CO2 + Diphosphate in the cytosol. 1,4-dihydroxy-2-naphthoate octaprenyltransferase (EC 2.5.1.74), no gene assigned. MetaNetX MNXR55224.
- 2-Demethylmenaquinol 8 + S-Adenosyl-L-methionine -> S-Adenosyl-L-homocysteine + H+ + Menaquinol 8 in the cytosol. S-adenosylmethione:2-demthylmenaquinole methyltransferase (menaquinone 8) (EC 2.1.1.163), no gene assigned. MetaNetX MNXR710.
- 2-Octaprenyl-3-methyl-5-hydroxy-6-methoxy-1,4-benzoquinol + S-Adenosyl-L-methionine -> S-Adenosyl-L-homocysteine + H+ + Ubiquinol-8 in the cytosol. 3-Dimethylubiquinonol 3-methyltransferase (EC 2.1.1.64), no gene assigned. MetaNetX MNXR1632.
- 2-Octaprenyl-6-hydroxyphenol + S-Adenosyl-L-methionine -> 2-Octaprenyl-6-methoxyphenol + S-Adenosyl-L-homocysteine + H+ in the cytosol. 2-octaprenyl-6-hydroxyphenol methylase (EC 2.1.1.222, 2.1.1.64), encoded by 1116124.3.2640_11.peg or 1116124.3.2640_11.peg. MetaNetX MNXR3953.
- 2-Octaprenyl-6-methoxyphenol + O2 -> 2-Octaprenyl-6-methoxy-1,4-benzoquinone + H2O in the cytosol. 2-octaprenyl-6-methoxyphenol hydroxylase (EC 1.14.13.-), encoded by 1116124.3.3280.peg. MetaNetX MNXR80794.
- 2-Octaprenyl-6-methoxyphenol + 2 ATP + 3 H2O + NAD+ -> 2-Octaprenyl-6-methoxy-1,4-benzoquinol + 2 ADP + 3 H+ + NADH + 2 phosphate in the cytosol. 2-octaprenyl-6-methoxyphenol hydroxylase (anaerobic) (EC 1.14.13.-), no gene assigned.
- 2-Octaprenyl-6-methoxy-1,4-benzoquinol + S-Adenosyl-L-methionine -> 2-Octaprenyl-3-methyl-6-methoxy- 1,4-benzoquinol + S-Adenosyl-L-homocysteine + H+ in the cytosol. 2-Octaprenyl-6-methoxy-benzoquinol methylase (EC 2.1.1.201), no gene assigned. MetaNetX MNXR69584.
- 2-Octaprenyl-3-methyl-6-methoxy- 1,4-benzoquinol + 2 ATP + 3 H2O + NAD+ -> 2-Octaprenyl-3-methyl-5-hydroxy-6-methoxy-1,4-benzoquinol + 2 ADP + 3 H+ + NADH + 2 phosphate in the cytosol. 2-Octaprenyl-3-methyl-6-methoxy-1,4-benzoquinol hydroxylase (anaerobic) (EC 1.14.13.-), no gene assigned. MetaNetX MNXR69587.
- chorismate -> 4-hydroxybenzoate + Pyruvate in the cytosol. Chorismate pyruvate lyase (EC 4.1.3.40), encoded by 1116124.3.4558_1.peg. MetaNetX MNXR1161.
- 4-hydroxybenzoate + all-trans-Octaprenyl diphosphate -> 3-Octaprenyl-4-hydroxybenzoate + Diphosphate in the cytosol. Hydroxybenzoate octaprenyltransferase (EC 2.5.1.39), encoded by 1116124.3.4559_4.peg. MetaNetX MNXR55621.
- 3-Octaprenyl-4-hydroxybenzoate + H+ -> 2-Octaprenylphenol + CO2 in the cytosol. Octaprenyl-hydroxybenzoate decarboxylase (EC 4.1.1.-), encoded by 1116124.3.4359_6.peg. MetaNetX MNXR3978.
- 2-Octaprenylphenol + H+ + NADPH + O2 -> 2-Octaprenyl-6-hydroxyphenol + H2O + NADP+ in the cytosol. R04987 (EC 1.14.13.-), encoded by 1116124.3.3279.peg. MetaNetX MNXR15867.
- 2-Octaprenylphenol + 2 ATP + 3 H2O + NAD+ -> 2-Octaprenyl-6-hydroxyphenol + 2 ADP + 3 H+ + NADH + 2 phosphate in the cytosol. 2-Octaprenylphenol hydroxylase (anaerobic), no gene assigned. MetaNetX MNXR3981.
- 2-Oxoglutarate + H+ + Isochorismate <-> 2-Succinyl-6-hydroxy-2,4-cyclohexadiene-1-carboxylate + CO2 + Pyruvate in the cytosol. 2 succinyl 6 hydroxy 2 4 cyclohexadiene 1 carboxylate synthase (EC 4.2.99.20, 2.2.1.9), no gene assigned. MetaNetX MNXR27537.
- 2-Succinyl-6-hydroxy-2,4-cyclohexadiene-1-carboxylate -> H2O + o-Succinylbenzoate in the cytosol. O-succinylbenzoate-CoA synthase (EC 4.2.1.-), encoded by 1116124.3.2671.peg. MetaNetX MNXR4945.
- ATP + CoA + o-Succinylbenzoate -> AMP + Diphosphate + O-Succinylbenzoyl-CoA in the cytosol. o-succinylbenzoate-CoA ligase (EC 6.2.1.26), encoded by 1116124.3.2670.peg. MetaNetX MNXR4944.
- H+ + O-Succinylbenzoyl-CoA -> 1,4-Dihydroxy-2-naphthoyl-CoA + H2O in the cytosol. 1,4-dihydroxy-2-naphthoyl-CoA synthase, encoded by EC2845350_RS13750.
- 1,4-Dihydroxy-2-naphthoyl-CoA + H2O -> CoA + 1,4-Dihydroxy-2-naphthoate + H+ in the cytosol. 1,4-dihydroxy-2-naphthoyl-CoA hydrolase, encoded by 1116124.3.2023.peg.
- O-Succinylbenzoyl-CoA -> CoA + 1,4-Dihydroxy-2-naphthoate in the cytosol. naphthoate synthase (EC 4.1.3.36), encoded by 1116124.3.2672.peg. MetaNetX MNXR3857.
- chorismate <-> Isochorismate in the cytosol. isochorismate synthase (EC 5.4.99.6), encoded by 1116124.3.2675.peg. MetaNetX MNXR3070.
- 2-Oxoglutarate + H+ + Isochorismate -> 2-Succinyl-5-enolpyruvyl-6-hydroxy-3-cyclohexene-1-carboxylate + CO2 in the cytosol. 2-succinyl-5-enolpyruvyl-6-hydroxy-3-cyclohexene-1-carboxylic-acid synthase (EC 2.2.1.9), encoded by 1116124.3.2674.peg. MetaNetX MNXR57284.
- 2-Succinyl-5-enolpyruvyl-6-hydroxy-3-cyclohexene-1-carboxylate -> 2-Succinyl-6-hydroxy-2,4-cyclohexadiene-1-carboxylate + Pyruvate in the cytosol. 2-succinyl-6-hydroxy-2,4-cyclohexadiene-1-carboxylate synthase (EC 4.2.99.20), encoded by 1116124.3.2673.peg. MetaNetX MNXR57288.

Genes: 1116124.3.846_16.peg, 1116124.3.847_16.peg, 1116124.3.3280.peg, 1116124.3.4351.peg, 1116124.3.4558_1.peg, 1116124.3.4452.peg, EC2845350_RS13750, 1116124.3.2640_11.peg, 1116124.3.4559_4.peg, 1116124.3.2675.peg, 1116124.3.2023.peg, 1116124.3.3279.peg, 1116124.3.2672.peg, 1116124.3.4359_6.peg, 1116124.3.2674.peg, 1116124.3.2673.peg, 1116124.3.2670.peg, 1116124.3.2671.peg